1736318.0 (lanl/friendlyNets): One carbon pool by folate
Organism: Pseudorhodoferax sp. Leaf274
8 reactions and 7 genes.
The model file names no subsystems; reactions are grouped by the subsystem or pathway that their identifiers have in BiGG, VMH, KEGG or MetaCyc, so a group may be only a fragment of its pathway.

reaction | equation | compartment | EC | gene rule | PMID
rxn00910_c0: 5-methyltetrahydrofolate:NADP+ oxidoreductase | 5-Methyltetrahydrofolate + NADP <-> 5-10-Methylenetetrahydrofolate + NADPH + H+ | cytosol | 1.5.1.20 | WP_056899844.1 | -
rxn00907_c0: 5,10-methylenetetrahydrofolate:NADP+ oxidoreductase | NADP + 5-10-Methylenetetrahydrofolate <-> 5-10-Methenyltetrahydrofolate + NADPH | cytosol | 1.5.1.5 | WP_056899015.1 | -
rxn01211_c0: 5,10-Methenyltetrahydrofolate 5-hydrolase(decyclizing) | H2O + 5-10-Methenyltetrahydrofolate <-> H+ + 10-Formyltetrahydrofolate | cytosol | 3.5.4.9 | WP_056899015.1 | -
rxn03005_c0: rxn03005 | N-Formyl-GAR + 2 H+ + Tetrahydrofolate <-> GAR + H2O + 5-10-Methenyltetrahydrofolate | cytosol | 2.1.2.2 | WP_056900093.1 | -
rxn01652_c0: S-Aminomethyldihydrolipoylprotein:(6S)-tetrahydrofolate aminomethyltransferase (ammonia-forming) | H2O + 5-10-Methenyltetrahydrofolate <-> H+ + 5-Formyltetrahydrofolate | cytosol | 2.1.2.10 | WP_056902899.1 | -
rxn01653_c0: 5-Formyltetrahydrofolate cyclo-ligase (ADP-forming) | 5-Formyltetrahydrofolate + ATP -> ADP + Phosphate + 5-10-Methenyltetrahydrofolate | cytosol | 6.3.3.2 | WP_056898780.1 | -
rxn00686_c0: 5,6,7,8-Tetrahydrofolate:NADP+ oxidoreductase | NADP + Tetrahydrofolate <-> NADPH + H+ + Dihydrofolate | cytosol | 1.5.1.3 | WP_056899987.1 or WP_056899206.1 | -
rxn01602_c0: Dihydrofolate:NADP+ oxidoreductase | Dihydrofolate + NADP <-> Folate + NADPH + H+ | cytosol | 1.5.1.3 | WP_056899987.1 or WP_056899206.1 | -